One subsystem of EMBL GEMs Olsenella umbonata KHGC19, a genome-scale metabolic model of Olsenella umbonata KHGC19: 8 reactions and 11 genes.
The model file names no subsystems; reactions are grouped by the subsystem or pathway that their identifiers have in BiGG, VMH, KEGG or MetaCyc, so a group may be only a fragment of its pathway.

1. Acetate kinase, EC 2.7.2.15
   Acetate + ATP <-> Acetyl phosphate + ADP  (cytosol)
   Genes: WP_078686829.1

2. Phosphotransacetylase, EC 2.3.1.8
   Acetyl-CoA + Phosphate <-> Acetyl phosphate + Coenzyme A  (cytosol)
   Genes: WP_078686823.1

3. Alcohol dehydrogenase (ethanol), EC 1.1.1.71
   Ethanol + Nicotinamide adenine dinucleotide <-> Acetaldehyde + H+ + Nicotinamide adenine dinucleotide - reduced  (cytosol)
   Genes: WP_078687257.1 or WP_091008586.1 or WP_091009707.1

4. Acetaldehyde dehydrogenase (acetylating), EC 1.2.1.10
   Acetaldehyde + Coenzyme A + Nicotinamide adenine dinucleotide <-> Acetyl-CoA + H+ + Nicotinamide adenine dinucleotide - reduced  (cytosol)
   Genes: WP_078687257.1 or WP_091009703.1

5. Aldose reductase (acetol)
   Acetol + H+ + Nicotinamide adenine dinucleotide phosphate - reduced -> (S)-Propane-1,2-diol + Nicotinamide adenine dinucleotide phosphate  (cytosol)
   Genes: WP_091009707.1

6. D-Lactaldehyde NAD+ oxidoreductase (glutathione-formylating)
   Reduced glutathione + D-Lactaldehyde + Nicotinamide adenine dinucleotide <-> H+ + (R)-S-Lactoylglutathione + Nicotinamide adenine dinucleotide - reduced  (cytosol)

7. D-lactate dehydrogenase, EC 1.1.1.28
   D-Lactate + Nicotinamide adenine dinucleotide <-> H+ + Nicotinamide adenine dinucleotide - reduced + Pyruvate  (cytosol)
   Genes: WP_078686444.1

8. Pyruvate formate lyase, EC 2.3.1.54
   Coenzyme A + Pyruvate -> Acetyl-CoA + Formate  (cytosol)
   Genes: WP_078686251.1 or (WP_078686251.1 and WP_078686252.1) or (WP_091009682.1 and WP_091009685.1)

Subsystem: Pyruvate metabolism